blankName (saracardoso/Metabolic_Models): Acyl-CoA hydrolysis
Organism: Homo sapiens
62 reactions and 8 genes.

- H2O + propanoyl-CoA → CoA + H+ + propanoate in the cytosol. MAR00154 (EC 3.1.2.2), encoded by ACOT7 or ACOT2 or ACOT9 or BAAT or ACOT4 or ACOT1 or ACOT6. PMID 11013297, 11013297. Rhea 40104, 40103. Closed in the default model.
- H2O + lauroyl-CoA → CoA + H+ + lauric acid in the cytosol. MAR00189 (EC 3.1.2.2), encoded by ACOT7 or ACOT2 or BAAT or ACOT4 or ACOT1 or ACOT6. Closed in the default model.
- H2O + tridecanoyl-CoA → CoA + H+ + tridecylic acid in the cytosol. MAR00193 (EC 3.1.2.2), encoded by ACOT7 or ACOT2 or BAAT or ACOT4 or ACOT1 or ACOT6. Closed in the default model.
- H2O + myristoyl-CoA → CoA + H+ + myristic acid in the cytosol. MAR00197 (EC 3.1.2.2), encoded by ACOT7 or ACOT2 or BAAT or ACOT4 or ACOT1 or ACOT6. Closed in the default model.
- (9E)-tetradecenoyl-CoA + H2O → (9E)-tetradecenoic acid + CoA + H+ in the cytosol. MAR00201 (EC 3.1.2.2), encoded by ACOT7 or ACOT2 or BAAT or ACOT4 or ACOT1 or ACOT6. Closed in the default model.
- (7Z)-tetradecenoyl-CoA + H2O → (7Z)-tetradecenoic acid + CoA + H+ in the cytosol. MAR00206 (EC 3.1.2.2), encoded by ACOT7 or ACOT2 or BAAT or ACOT4 or ACOT1 or ACOT6. Closed in the default model.
- 5-tetradecenoyl-CoA + H2O → CoA + H+ + physeteric acid in the cytosol. MAR00210 (EC 3.1.2.2), encoded by ACOT7 or ACOT2 or BAAT or ACOT4 or ACOT1 or ACOT6. Closed in the default model.
- H2O + pentadecanoyl-CoA → CoA + H+ + pentadecylic acid in the cytosol. MAR00214 (EC 3.1.2.2), encoded by ACOT7 or ACOT2 or BAAT or ACOT4 or ACOT1 or ACOT6. Closed in the default model.
- H2O + palmitoyl-CoA → CoA + H+ + palmitate in the cytosol. MAR00223 (EC 3.1.2.2), encoded by ACOT7 or ACOT2 or BAAT or ACOT4 or ACOT1 or ACOT6. KEGG R01274. Closed in the default model.
- H2O + palmitoleoyl-CoA → CoA + H+ + palmitolate in the cytosol. MAR00230 (EC 3.1.2.2), encoded by ACOT7 or ACOT2 or BAAT or ACOT4 or ACOT1 or ACOT6. Closed in the default model.
- 7-hexadecenoyl-CoA + H2O → 7-palmitoleic acid + CoA + H+ in the cytosol. MAR00234 (EC 3.1.2.2), encoded by ACOT7 or ACOT2 or BAAT or ACOT4 or ACOT1 or ACOT6. Closed in the default model.
- H2O + heptadecanoyl-CoA → CoA + H+ + margaric acid in the cytosol. MAR00238 (EC 3.1.2.2), encoded by ACOT7 or ACOT2 or BAAT or ACOT4 or ACOT1 or ACOT6. Closed in the default model.
- (10Z)-heptadecenoyl-CoA + H2O → (10Z)-heptadecenoic acid + CoA + H+ in the cytosol. MAR00242 (EC 3.1.2.2), encoded by ACOT7 or ACOT2 or BAAT or ACOT4 or ACOT1 or ACOT6. Closed in the default model.
- 9-heptadecenoyl-CoA + H2O → 9-heptadecylenic acid + CoA + H+ in the cytosol. MAR00246 (EC 3.1.2.2), encoded by ACOT7 or ACOT2 or BAAT or ACOT4 or ACOT1 or ACOT6. Closed in the default model.
- H2O + stearoyl-CoA → CoA + H+ + stearate in the cytosol. MAR00250 (EC 3.1.2.2), encoded by ACOT7 or ACOT2 or BAAT or ACOT4 or ACOT1 or ACOT6. PMID 10092594, 9153233, 16103133, 16940157, 16103133, 16940157, 10578051, 16103133, 16940157, 16103133, 16940157, 16103133, 16940157, 16940157. KEGG R08174; MetaNetX MNXR99133. Closed in the default model.
- (13Z)-octadecenoyl-CoA + H2O → (13Z)-octadecenoic acid + CoA + H+ in the cytosol. MAR00256 (EC 3.1.2.2), encoded by ACOT7 or ACOT2 or BAAT or ACOT4 or ACOT1 or ACOT6. Closed in the default model.
- cis-vaccenoyl-CoA + H2O → cis-vaccenic acid + CoA + H+ in the cytosol. MAR00260 (EC 3.1.2.2), encoded by ACOT7 or ACOT2 or BAAT or ACOT4 or ACOT1 or ACOT6. Closed in the default model.
- H2O + oleoyl-CoA → CoA + H+ + oleate in the cytosol. MAR00264 (EC 3.1.2.2), encoded by ACOT7 or ACOT2 or BAAT or ACOT4 or ACOT1 or ACOT6. MetaNetX MNXR99134. Closed in the default model.
- (9E)-octadecenoyl-CoA + H2O → CoA + elaidate + H+ in the cytosol. MAR00268 (EC 3.1.2.2), encoded by ACOT7 or ACOT2 or BAAT or ACOT4 or ACOT1 or ACOT6. Closed in the default model.
- (7Z)-octadecenoyl-CoA + H2O → (7Z)-octadecenoic acid + CoA + H+ in the cytosol. MAR00272 (EC 3.1.2.2), encoded by ACOT7 or ACOT2 or BAAT or ACOT4 or ACOT1 or ACOT6. Closed in the default model.
- (6Z,9Z)-octadecadienoyl-CoA + H2O → (6Z,9Z)-octadecadienoic acid + CoA + H+ in the cytosol. MAR00276 (EC 3.1.2.2), encoded by ACOT7 or ACOT2 or BAAT or ACOT4 or ACOT1 or ACOT6. Closed in the default model.
- H2O + nonadecanoyl-CoA → CoA + H+ + nonadecylic acid in the cytosol. MAR00280 (EC 3.1.2.2), encoded by ACOT7 or ACOT2 or BAAT or ACOT4 or ACOT1 or ACOT6. Closed in the default model.
- eicosanoyl-CoA + H2O → CoA + eicosanoate + H+ in the cytosol. MAR00284 (EC 3.1.2.2), encoded by ACOT7 or ACOT2 or BAAT or ACOT4 or ACOT1 or ACOT6. PMID 10092594, 9153233, 16103133, 16940157, 16103133, 16940157, 10578051, 16103133, 16940157, 16103133, 16940157, 16103133, 16940157, 16940157. Rhea 40148, 40147; KEGG R08175; MetaNetX MNXR103462. Closed in the default model.
- (13Z)-eicosenoyl-CoA + H2O → (13Z)-eicosenoic acid + CoA + H+ in the cytosol. MAR00290 (EC 3.1.2.2), encoded by ACOT7 or ACOT2 or BAAT or ACOT4 or ACOT1 or ACOT6. Closed in the default model.
- (11Z)-eicosenoyl-CoA + H2O → cis-gondoic acid + CoA + H+ in the cytosol. MAR00294 (EC 3.1.2.2), encoded by ACOT7 or ACOT2 or BAAT or ACOT4 or ACOT1 or ACOT6. KEGG R08186; MetaNetX MNXR103844. Closed in the default model.
- 9-eicosenoyl-CoA + H2O → 9-eicosenoic acid + CoA + H+ in the cytosol. MAR00298 (EC 3.1.2.2), encoded by ACOT7 or ACOT2 or BAAT or ACOT4 or ACOT1 or ACOT6. Closed in the default model.
- (8Z,11Z)-eicosadienoyl-CoA + H2O → 8,11-eicosadienoic acid + CoA + H+ in the cytosol. MAR00302 (EC 3.1.2.2), encoded by ACOT7 or ACOT2 or BAAT or ACOT4 or ACOT1 or ACOT6. Closed in the default model.
- (5Z,8Z,11Z)-eicosatrienoyl-CoA + H2O → CoA + H+ + mead acid in the cytosol. MAR00306 (EC 3.1.2.2), encoded by ACOT7 or ACOT2 or BAAT or ACOT4 or ACOT1 or ACOT6. Closed in the default model.
- H2O + heneicosanoyl-CoA → CoA + H+ + henicosanoic acid in the cytosol. MAR00310 (EC 3.1.2.2), encoded by ACOT7 or ACOT2 or BAAT or ACOT4 or ACOT1 or ACOT6. Closed in the default model.
- docosanoyl-CoA + H2O → behenic acid + CoA + H+ in the cytosol. MAR00314 (EC 3.1.2.2), encoded by ACOT7 or ACOT2 or BAAT or ACOT4 or ACOT1 or ACOT6. PMID 10092594, 9153233, 16103133, 16940157, 16103133, 16940157, 10578051, 16103133, 16940157, 16103133, 16940157, 16103133, 16940157, 16940157. KEGG R08184; MetaNetX MNXR103463. Closed in the default model.
- (13Z)-docosenoyl-CoA + H2O → cis-erucic acid + CoA + H+ in the cytosol. MAR00320 (EC 3.1.2.2), encoded by ACOT7 or ACOT2 or BAAT or ACOT4 or ACOT1 or ACOT6. KEGG R08187; MetaNetX MNXR103845. Closed in the default model.
- (11Z)-docosenoyl-CoA + H2O → cis-cetoleic acid + CoA + H+ in the cytosol. MAR00324 (EC 3.1.2.2), encoded by ACOT7 or ACOT2 or BAAT or ACOT4 or ACOT1 or ACOT6. Closed in the default model.
- H2O + tricosanoyl-CoA → CoA + H+ + tricosanoic acid in the cytosol. MAR00328 (EC 3.1.2.2), encoded by ACOT7 or ACOT2 or BAAT or ACOT4 or ACOT1 or ACOT6. Closed in the default model.
- H2O + tetracosanoyl-CoA → CoA + H+ + lignocerate in the cytosol. MAR00332 (EC 3.1.2.2), encoded by ACOT7 or ACOT2 or BAAT or ACOT4 or ACOT1 or ACOT6. PMID 10092594, 9153233, 16103133, 16940157, 16103133, 16940157, 10578051, 16103133, 16940157, 16103133, 16940157, 16103133, 16940157, 16940157. KEGG R08185; MetaNetX MNXR103464, MNXR111757. Closed in the default model.
- (15Z)-tetracosenoyl-CoA + H2O → CoA + H+ + nervonic acid in the cytosol. MAR00338 (EC 3.1.2.2), encoded by ACOT7 or ACOT2 or BAAT or ACOT4 or ACOT1 or ACOT6. KEGG R08188; MetaNetX MNXR103843. Closed in the default model.
- H2O + hexacosanoyl-CoA → cerotic acid + CoA + H+ in the cytosol. MAR00342 (EC 3.1.2.2), encoded by ACOT7 or ACOT2 or BAAT or ACOT4 or ACOT1 or ACOT6. Closed in the default model.
- H2O + hexacosenoyl-CoA → CoA + H+ + ximenic acid in the cytosol. MAR00346 (EC 3.1.2.2), encoded by ACOT7 or ACOT2 or BAAT or ACOT4 or ACOT1 or ACOT6. Closed in the default model.
- H2O + linolenoyl-CoA → CoA + H+ + linolenate in the cytosol. MAR00350 (EC 3.1.2.2), encoded by ACOT7 or ACOT2 or BAAT or ACOT4 or ACOT1 or ACOT6. KEGG R08178. Closed in the default model.
- (6Z,9Z,12Z,15Z)-octadecatetraenoyl-CoA + H2O → CoA + H+ + stearidonic acid in the cytosol. MAR00354 (EC 3.1.2.2), encoded by ACOT7 or ACOT2 or BAAT or ACOT4 or ACOT1 or ACOT6. Closed in the default model.
- (8Z,11Z,14Z,17Z)-eicosatetraenoyl-CoA + H2O → CoA + H+ + omega-3-arachidonic acid in the cytosol. MAR00358 (EC 3.1.2.2), encoded by ACOT7 or ACOT2 or BAAT or ACOT4 or ACOT1 or ACOT6. Closed in the default model.
- (5Z,8Z,11Z,14Z,17Z)-eicosapentaenoyl-CoA + H2O → CoA + EPA + H+ in the cytosol. MAR00362 (EC 3.1.2.2), encoded by ACOT7 or ACOT2 or BAAT or ACOT4 or ACOT1 or ACOT6. KEGG R08179. Closed in the default model.
- (7Z,10Z,13Z,16Z,19Z)-docosapentaenoyl-CoA + H2O → CoA + DPA + H+ in the cytosol. MAR00366 (EC 3.1.2.2), encoded by ACOT7 or ACOT2 or BAAT or ACOT4 or ACOT1 or ACOT6. KEGG R08189. Closed in the default model.
- (9Z,12Z,15Z,18Z,21Z)-tetracosapentaenoyl-CoA + H2O → (9Z,12Z,15Z,18Z,21Z)-TPA + CoA + H+ in the cytosol. MAR00370 (EC 3.1.2.2), encoded by ACOT7 or ACOT2 or BAAT or ACOT4 or ACOT1 or ACOT6. Closed in the default model.
- (6Z,9Z,12Z,15Z,18Z,21Z)-tetracosahexaenoyl-CoA + H2O → (6Z,9Z,12Z,15Z,18Z,21Z)-THA + CoA + H+ in the cytosol. MAR00374 (EC 3.1.2.2), encoded by ACOT7 or ACOT2 or BAAT or ACOT4 or ACOT1 or ACOT6. Closed in the default model.
- (4Z,7Z,10Z,13Z,16Z,19Z)-docosahexaenoyl-CoA + H2O → CoA + DHA + H+ in the cytosol. MAR00378 (EC 3.1.2.2), encoded by ACOT7 or ACOT2 or BAAT or ACOT4 or ACOT1 or ACOT6. KEGG R08180. Closed in the default model.
- (11Z,14Z,17Z)-eicosatrienoyl-CoA + H2O → (11Z,14Z,17Z)-eicosatrienoic acid + CoA + H+ in the cytosol. MAR00382 (EC 3.1.2.2), encoded by ACOT7 or ACOT2 or BAAT or ACOT4 or ACOT1 or ACOT6. KEGG R08192. Closed in the default model.
- 13,16,19-docosatrienoyl-CoA + H2O → 13,16,19-docosatrienoic acid + CoA + H+ in the cytosol. MAR00386 (EC 3.1.2.2), encoded by ACOT7 or ACOT2 or BAAT or ACOT4 or ACOT1 or ACOT6. Closed in the default model.
- 10,13,16,19-docosatetraenoyl-CoA + H2O → 10,13,16,19-docosatetraenoic acid + CoA + H+ in the cytosol. MAR00390 (EC 3.1.2.2), encoded by ACOT7 or ACOT2 or BAAT or ACOT4 or ACOT1 or ACOT6. Closed in the default model.
- 12,15,18,21-tetracosatetraenoyl-CoA + H2O → 12,15,18,21-tetracosatetraenoic acid + CoA + H+ in the cytosol. MAR00394 (EC 3.1.2.2), encoded by ACOT7 or ACOT2 or BAAT or ACOT4 or ACOT1 or ACOT6. Closed in the default model.
- H2O + linoleoyl-CoA → CoA + H+ + linoleate in the cytosol. MAR00398 (EC 3.1.2.2), encoded by ACOT7 or ACOT2 or BAAT or ACOT4 or ACOT1 or ACOT6. KEGG R08177. Closed in the default model.
- gamma-linolenoyl-CoA + H2O → CoA + gamma-linolenate + H+ in the cytosol. MAR00402 (EC 3.1.2.2), encoded by ACOT7 or ACOT2 or BAAT or ACOT4 or ACOT1 or ACOT6. KEGG R08181. Closed in the default model.
- dihomo-gamma-linolenoyl-CoA + H2O → CoA + dihomo-gamma-linolenate + H+ in the cytosol. MAR00406 (EC 3.1.2.2), encoded by ACOT7 or ACOT2 or BAAT or ACOT4 or ACOT1 or ACOT6. KEGG R08182. Closed in the default model.
- arachidonyl-CoA + H2O → arachidonate + CoA + H+ in the cytosol. MAR00410 (EC 3.1.2.2), encoded by ACOT7 or ACOT2 or BAAT or ACOT4 or ACOT1 or ACOT6. KEGG R08183. Closed in the default model.
- (7Z,10Z,13Z,16Z)-docosatetraenoyl-CoA + H2O → adrenic acid + CoA + H+ in the cytosol. MAR00414 (EC 3.1.2.2), encoded by ACOT7 or ACOT2 or BAAT or ACOT4 or ACOT1 or ACOT6. KEGG R08191. Closed in the default model.
- (9Z,12Z,15Z,18Z)-tetracosatetraenoyl-CoA + H2O → (9Z,12Z,15Z,18Z)-TTA + CoA + H+ in the cytosol. MAR00418 (EC 3.1.2.2), encoded by ACOT7 or ACOT2 or BAAT or ACOT4 or ACOT1 or ACOT6. Closed in the default model.
- (6Z,9Z,12Z,15Z,18Z)-tetracosapentaenoyl-CoA + H2O → (6Z,9Z,12Z,15Z,18Z)-TPA + CoA + H+ in the cytosol. MAR00422 (EC 3.1.2.2), encoded by ACOT7 or ACOT2 or BAAT or ACOT4 or ACOT1 or ACOT6. Closed in the default model.
- (4Z,7Z,10Z,13Z,16Z)-docosapentaenoyl-CoA + H2O → (4Z,7Z,10Z,13Z,16Z)-DPA + CoA + H+ in the cytosol. MAR00426 (EC 3.1.2.2), encoded by ACOT7 or ACOT2 or BAAT or ACOT4 or ACOT1 or ACOT6. Closed in the default model.
- (11Z,14Z)-eicosadienoyl-CoA + H2O → (11Z,14Z)-eicosadienoic acid + CoA + H+ in the cytosol. MAR00430 (EC 3.1.2.2), encoded by ACOT7 or ACOT2 or BAAT or ACOT4 or ACOT1 or ACOT6. KEGG R08190. Closed in the default model.
- (13Z,16Z)-docosadienoyl-CoA + H2O → (13Z,16Z)-docosadienoic acid + CoA + H+ in the cytosol. MAR00434 (EC 3.1.2.2), encoded by ACOT7 or ACOT2 or BAAT or ACOT4 or ACOT1 or ACOT6. KEGG R08273. Closed in the default model.
- 10,13,16-docosatrienoyl-CoA + H2O → 10,13,16-docosatriynoic acid + CoA + H+ in the cytosol. MAR00438 (EC 3.1.2.2), encoded by ACOT7 or ACOT2 or BAAT or ACOT4 or ACOT1 or ACOT6. Closed in the default model.
- acetyl-CoA + H2O → acetate + CoA + H+ in the peroxisome. MAR03475 (EC 3.1.2.27), encoded by ACOT8. PMID 10092594, 16756494. Rhea 20290, 20289; KEGG R00227; MetaNetX MNXR95363.
- formyl-CoA + H2O → CoA + formate + H+ in the cytosol. MAR03477, no gene assigned. PMID 9166898. Rhea 19742, 19741; KEGG R00521; MetaNetX MNXR99473.